ModelinRefCondition_adcobhex_c (bgoli/cbmpy-dev): Tyrosine, Tryptophan, and Phenylalanine Metabolism
Organism: an organism or community that the file does not name
19 reactions.
The model file names no subsystems; reactions are grouped by the subsystem or pathway that their identifiers have in BiGG, VMH, KEGG or MetaCyc, so a group may be only a fragment of its pathway.

1. tyrosine transaminase (TYRTA), EC 2.6.1.1, 2.6.1.5, 2.6.1.57
   2-Oxoglutarate + L-Tyrosine ⇌ 3-(4-Hydroxyphenyl)pyruvate + L-Glutamate  (cytosol)

2. phenylalanine transaminase (PHETA1), EC 2.6.1.1, 2.6.1.5, 2.6.1.57
   2-Oxoglutarate + L-Phenylalanine ⇌ L-Glutamate + Phenylpyruvate  (cytosol)

3. shikimate kinase (SHKK), EC 2.7.1.71
   ATP + Shikimate → ADP + H+ + Shikimate 5-phosphate  (cytosol)

4. chorismate synthase (CHORS), EC 4.2.3.5
   5-O-(1-Carboxyvinyl)-3-phosphoshikimate → Phosphate + chorismate  (cytosol)

5. anthranilate synthase (ANS), EC 4.1.3.27
   L-Glutamine + chorismate → H+ + L-Glutamate + Pyruvate + Anthranilate  (cytosol)

6. anthranilate phosphoribosyltransferase (ANPRT), EC 2.4.2.18
   5-Phospho-alpha-D-ribose 1-diphosphate + Anthranilate → Diphosphate + N-(5-Phospho-D-ribosyl)anthranilate  (cytosol)

7. phosphoribosylanthranilate isomerase (irreversible) (PRAIi), EC 5.3.1.24
   N-(5-Phospho-D-ribosyl)anthranilate → 1-(2-Carboxyphenylamino)-1-deoxy-D-ribulose 5-phosphate  (cytosol)

8. indole-3-glycerol-phosphate synthase (IGPS), EC 4.1.1.48
   H+ + 1-(2-Carboxyphenylamino)-1-deoxy-D-ribulose 5-phosphate → CO2 + H2O + C'-(3-Indolyl)-glycerol 3-phosphate  (cytosol)

9. Tryptophan synthase (indoleglycerol phosphate) (TRPS3), EC 4.1.2.8, 4.2.1.20
   C'-(3-Indolyl)-glycerol 3-phosphate → Glyceraldehyde 3-phosphate + Indole  (cytosol)

10. Tryptophan synthase (indole) (TRPS2), EC 4.2.1.122, 4.2.1.20
   Indole + L-Serine ⇌ L-Tryptophan + H2O  (cytosol)

11. tryptophan synthase (indoleglycerol phosphate) (TRPS1), EC 4.2.1.20
   L-Serine + C'-(3-Indolyl)-glycerol 3-phosphate → H2O + Glyceraldehyde 3-phosphate + L-Tryptophan  (cytosol)

12. chorismate mutase (CHORM), EC 5.4.99.5
   chorismate → Prephenate  (cytosol)

13. prephenate dehydratase (PPNDH), EC 4.2.1.51, 4.2.1.91
   H+ + Prephenate → CO2 + H2O + Phenylpyruvate  (cytosol)

14. prephenate dehydrogenase (PPND), EC 1.3.1.12
   NAD+ + Prephenate → NADH + 3-(4-Hydroxyphenyl)pyruvate + CO2  (cytosol)

15. amidase (AMID3), EC 3.5.1.4
   H2O + Indole-3-acetamide → Ammonium + Indole-3-acetate  (cytosol)

16. amidase (AMID2), EC 3.5.1.11, 3.5.1.4
   H2O + 2-Phenylacetamide → Ammonium + Phenylacetic acid  (cytosol)

17. 3-deoxy-D-arabino-heptulosonate 7-phosphate synthetase (DDPA), EC 2.5.1.54
   H2O + D-Erythrose 4-phosphate + Phosphoenolpyruvate → Phosphate + 2-Dehydro-3-deoxy-D-arabino-heptonate 7-phosphate  (cytosol)

18. 3-dehydroquinate synthase (DHQS), EC 4.2.3.4
   2-Dehydro-3-deoxy-D-arabino-heptonate 7-phosphate → Phosphate + 3-Dehydroquinate  (cytosol)

19. 3-dehydroquinate dehydratase, irreversible (DHQTi), EC 4.2.1.10
   3-Dehydroquinate → H2O + 3-Dehydroshikimate  (cytosol)